Methane metabolism in Gardnerella vaginalis
Subsystem of 2702.103 (emmamglass/Gardnerella_Pangenome), a genome-scale metabolic model of Gardnerella vaginalis. It holds 3 reactions and 3 genes.
The model file names no subsystems; reactions are grouped by the subsystem or pathway that their identifiers have in BiGG, VMH, KEGG or MetaCyc, so a group may be only a fragment of its pathway.
Identifiers like gvg:HMPREF0421_21239 are KEGG genes, often of other species, which seem to stand in for this genome's matching genes.

1. D-Arabino-Hex-3-Ulose-6-Phosphate Isomerase (rxn03644_c), EC 5.3.1.27
   D-arabino-6-Phospho-hex-3-ulose <-> D-fructose-6-phosphate  (cytosol)
   Genes: gvg:HMPREF0421_21239

2. carbon-monoxide,water:ferredoxin oxidoreductase (rxn33380_c), EC 1.2.7.4
   CO2 + 3 H+ + Reducedferredoxin <-> CO + H2O + Oxidizedferredoxin  (cytosol)
   Genes: cthm:CFE_0172

3. Fructose-Bisphosphate Aldolase, Putative (rxn31335_c), EC 4.1.2.13
   Glycerone-phosphate + Glyceraldehyde3-phosphate <-> D-fructose-1,6-bisphosphate  (cytosol)
   Genes: gvh:HMPREF9231_1338